AGORA2 Acinetobacter baumannii AB 2008 23 07 01 7: Reactions with no subsystem
Organism: Acinetobacter baumannii AB 2008 23 07 01 7
19 reactions and 8 genes.

- ADP [cytosol] + 4 H+ [periplasm] + phosphate [cytosol] => ATP [cytosol] + H2O [cytosol] + 3 H+ [cytosol]. ATP synthase (four protons for one ATP), periplasmatic, no gene assigned.
- 2 H+ [cytosol] + 0.5 O2 [cytosol] + Ubiquinol-8 [cytosol] => H2O [cytosol] + 2 H+ [periplasm] + Ubiquinone-8 [cytosol]. cytochrome oxidase bd (ubiquinol-8: 2 protons), periplasmatic, no gene assigned.
- Reduced FMN + Isethionic acid + O2 => FMN + glycolaldehyde + H2O + H+ + Sulfite in the cytosol. FMNH2-dependent monooxygenase (EC 1.14.14.5), encoded by Acinetobacter_baumannii_AB_2008_23_07_01_7__.RAST.CDS.3072.
- Reduced FMN + methanesulfonate + O2 => formaldehyde + FMN + H2O + H+ + Sulfite in the cytosol. FMNH2-dependent monooxygenase (methanesulfonate) (EC 1.14.14.34, 1.14.14.5, 1.14.14.), encoded by Acinetobacter_baumannii_AB_2008_23_07_01_7__.RAST.CDS.3072.
- ethanesulfonate + Reduced FMN + O2 => Acetaldehyde + FMN + H2O + H+ + Sulfite in the cytosol. FMNH2-dependent monooxygenase (ethanesulfonate), encoded by Acinetobacter_baumannii_AB_2008_23_07_01_7__.RAST.CDS.3072.
- butanesulfonate + Reduced FMN + O2 => Butanal + FMN + H2O + H+ + Sulfite in the cytosol. FMNH2-dependent monooxygenase (butanesulfonate) (EC 1.14.14.5), encoded by Acinetobacter_baumannii_AB_2008_23_07_01_7__.RAST.CDS.3072.
- Reduced FMN + hexanesulfonate + O2 => FMN + H2O + H+ + hexanal + Sulfite in the cytosol. FMN-dependent monooxygenase (hexanesulfonate), encoded by Acinetobacter_baumannii_AB_2008_23_07_01_7__.RAST.CDS.3072.
- Reduced FMN + O2 + sulfoacetate => FMN + glyoxylate + H2O + H+ + Sulfite in the cytosol. FMNH2-dependent monooxygenase (sulfoacetate), encoded by Acinetobacter_baumannii_AB_2008_23_07_01_7__.RAST.CDS.3072.
- Reduced ferredoxin + NADP+ <=> Oxidized ferredoxin + H+ + NADPH in the cytosol. ferredoxin oxidoreductase (EC 1.18.1.2), encoded by Acinetobacter_baumannii_AB_2008_23_07_01_7__.RAST.CDS.1512 or Acinetobacter_baumannii_AB_2008_23_07_01_7__.RAST.CDS.1327.
- Hydrogen [cytosol] + 2 H+ [cytosol] + Ubiquinone-8 [cytosol] => 2 H+ [periplasm] + Ubiquinol-8 [cytosol]. hydrogenase (ubiquinone-8: 2 protons), periplasmatic, no gene assigned.
- H+ + NADH + Ubiquinone-8 => NAD+ + Ubiquinol-8 in the cytosol. NADH dehydrogenase (ubiquinone-8 ) (EC 1.6.5.3), encoded by Acinetobacter_baumannii_AB_2008_23_07_01_7__.RAST.CDS.1375 or Acinetobacter_baumannii_AB_2008_23_07_01_7__.RAST.CDS.3259 or Acinetobacter_baumannii_AB_2008_23_07_01_7__.RAST.CDS.2011.
- 4.5 H+ [cytosol] + NADH [cytosol] + Ubiquinone-8 [cytosol] => 3.5 H+ [periplasm] + NAD+ [cytosol] + Ubiquinol-8 [cytosol]. NADH dehydrogenase (ubiquinone-8 & 3.5 protons), periplasmatic, no gene assigned.
- 2-Demethylmenaquinone 8 + H+ + NADH => 2-Demethylmenaquinol 8 + NAD+ in the cytosol. NADH dehydrogenase (demethylmenaquinone-8 & 0 protons) (EC 1.6.5.3), encoded by Acinetobacter_baumannii_AB_2008_23_07_01_7__.RAST.CDS.2011 or Acinetobacter_baumannii_AB_2008_23_07_01_7__.RAST.CDS.3259 or Acinetobacter_baumannii_AB_2008_23_07_01_7__.RAST.CDS.1375.
- 5 H+ + 3 NADH + Nitrite => 2 H2O + 3 NAD+ + Ammonium in the cytosol. nitrite Reductase (NADH) (EC 1.7.1.15), encoded by 1221262.3.2728_49.peg or 1221262.3.2729_49.peg.
- 5 H+ + 3 NADPH + Nitrite => 2 H2O + 3 NADP+ + Ammonium in the cytosol. Nitrite reductase (NADP) (EC 1.7.1.4), encoded by 1221262.3.2728_49.peg or 1221262.3.2729_49.peg.
- 4 H+ [cytosol] + Menaquinol 8 [cytosol] + 0.5 O2 [cytosol] => H2O [cytosol] + 4 H+ [periplasm] + Menaquinone 8 [cytosol]. Cytochrome oxidase, proton pump (Menaquinol), periplasmatic, no gene assigned.
- H+ + Menaquinone 8 + NADH => Menaquinol 8 + NAD+ in the cytosol. NADH dehydrogenase (menaquinone-8 & 0 protons) (EC 1.6.5.3), encoded by Acinetobacter_baumannii_AB_2008_23_07_01_7__.RAST.CDS.3259 or Acinetobacter_baumannii_AB_2008_23_07_01_7__.RAST.CDS.1375 or Acinetobacter_baumannii_AB_2008_23_07_01_7__.RAST.CDS.2011.
- 2 H+ [cytosol] + Menaquinol 8 [cytosol] + 0.5 O2 [cytosol] => H2O [cytosol] + 2 H+ [periplasm] + Menaquinone 8 [cytosol]. cytochrome oxidase bd (menaquinol-8: 2 protons), periplasmatic, no gene assigned.
- 0.0030965 10-Formyltetrahydrofolate + 0.0030965 2-Demethylmenaquinone 8 + 0.0030965 5-Methyltetrahydrofolate + 0.0030965 acyl carrier protein + 0.025011 Peptidoglycan polymer (n subunits) + 0.0030965 Adenosylcobalamin + 0.42793 L-alanine + 0.0030965 S-Adenosyl-L-methionine + 0.2467 L-arginine + 0.20083 L-asparagine + 0.20083 L-aspartate + 40.1102 ATP + 0.0030965 calcium(2+) + 0.0030965 Chloride + 0.010648 cardiolipin (tetraoctadecanoyl, n-C18:0) + 0.010648 cardiolipin (14-methyl-hexadecanoyl, anteiso-C17) + 0.010648 cardiolipin (15-methyl-hexadecanoyl, iso-C17) + 0.0030965 CoA + 0.0030965 Co2+ + 0.025011 core oligosaccharide lipid A + 0.084104 CTP + 0.0030965 Cu2+ + 0.076147 L-cysteine + 0.019546 dATP + 0.012499 dCTP + 0.012499 dGTP + DNA replication + 0.02504 dTDP-L-rhamnose + 0.019546 dTTP + 0.0030965 FAD + 0.0030965 Fe2+ + 0.0030965 Fe3+ + 0.21909 L-glutamine + 0.21909 L-glutamate + 0.50987 Glycine + 0.0030965 Reduced glutathione + 0.13541 GTP + 35.5403 H2O + 0.079264 L-histidine + 0.2418 L-isoleucine + 0.0030965 potassium + 0.02504 KDO(2)-lipid IV(A) with laurate + 0.37539 L-leucine + 0.28544 L-lysine + 0.1278 L-methionine + 0.0030965 magnesium + 0.0030965 Mn2+ + 0.0030965 Menaquinone 8 + 0.0030965 NAD+ + 0.0030965 NADP+ + 0.010648 phosphatidylethanolamine (dioctadecanoyl, n-C18:0) + 0.010648 Phosphatidylethanolamine (14-methyl-hexadecanoyl, anteiso-C17) + 0.010648 Phosphatidylethanolamine (15-methyl-hexadecanoyl, iso-C17) + 0.010648 Phosphatidylglycerol (dioctadecanoyl, n-C18:0) + 0.010648 Phosphatidylglycerol (14-methyl-hexadecanoyl, anteiso-C17) + 0.010648 Phosphatidylglycerol (15-methyl-hexadecanoyl, iso-C17) + 0.15452 L-phenylalanine + 0.0030965 Protoheme + 0.18435 L-proline + Protein biosynthesis + 0.0030965 Putrescine + 0.0030965 Pyridoxal 5-phosphate + 0.0030965 Ubiquinone-8 + 0.0030965 Riboflavin + RNA transcription + 0.17946 L-serine + 0.0030965 Siroheme + 0.0030965 sulfate + 0.0030965 Spermidine + 0.0030965 5,6,7,8-Tetrahydrofolate + 0.0030965 Thiamine diphosphate + 0.21107 L-threonine + 0.047202 L-tryptophan + 0.12068 L-tyrosine + 0.025011 Undecaprenyl diphosphate + 0.090832 UTP + 0.35223 L-valine + 0.0030965 Zinc => 0.025011 Peptidoglycan polymer (n-1 subunits) + 40 ADP + 0.0030965 apoprotein + Produced biomass + 0.0030965 Cobinamide + 0.0030965 5,6-Dimethylbenzimidazole + 40 H+ + 39.9969 phosphate + 0.48461 Diphosphate in the cytosol. bio1, no gene assigned.